Cardiolipin Biosynthesis CL(10:0/15:0/i-22:0/i-24:0) (SMP0178124)

Organism: Homo sapiens
Category: Metabolite Pathway / Metabolic

Description
Cardiolipin (CL) is an important component of the inner mitochondrial membrane where it constitutes about 20% of the total lipid composition. It is essential for the optimal function of numerous enzymes that are involved in mitochondrial energy metabolism (Wikipedia). Cardiolipin biosynthesis occurs mainly in the mitochondria, but there also exists an alternative synthesis route for CDP-diacylglycerol that takes place in the endoplasmic reticulum. This second route may supplement this pathway. All membrane-localized enzymes are coloured dark green in the image. First, dihydroxyacetone phosphate (or glycerone phosphate) from glycolysis is used by the cytosolic enzyme glycerol-3-phosphate dehydrogenase [NAD(+)] to synthesize sn-glycerol 3-phosphate. Second, the mitochondrial outer membrane enzyme glycerol-3-phosphate acyltransferase esterifies an acyl-group to the sn-1 position of sn-glycerol 3-phosphate to form 1-acyl-sn-glycerol 3-phosphate (lysophosphatidic acid or LPA). Third, the enzyme 1-acyl-sn-glycerol-3-phosphate acyltransferase converts LPA into phosphatidic acid (PA or 1,2-diacyl-sn-glycerol 3-phosphate) by esterifying an acyl-group to the sn-2 position of the glycerol backbone. PA is then transferred to the inner mitochondrial membrane to continue cardiolipin synthesis. Fourth, magnesium-dependent phosphatidate cytidylyltransferase catalyzes the conversion of PA into CDP-diacylglycerol. Fifth, CDP-diacylglycerol--glycerol-3-phosphate 3-phosphatidyltransferase synthesizes phosphatidylglycerophosphate (PGP). Sixth, phosphatidylglycerophosphatase and protein-tyrosine phosphatase dephosphorylates PGP to form phosphatidylglycerol (PG). Last, cardiolipin synthase catalyzes the synthesis of cardiolipin by transferring a phosphatidyl group from a second CDP-diacylglycerol to PG. It requires a divalent metal cation cofactor.

References
PMID 16678169, PMID 21173190, PMID 22409430, PMID 18238778, PMID 16460752, PMID 24549054, PMID 7772607, PMID 14702039, PMID 17974005